Thiamine metabolism in Bacteroidales bacterium UBA3300
Subsystem of 1950481.0 (lanl/friendlyNets), a genome-scale metabolic model of Bacteroidales bacterium UBA3300. It holds 5 reactions and 5 genes.
The model file names no subsystems; reactions are grouped by the subsystem or pathway that their identifiers have in BiGG, VMH, KEGG or MetaCyc, so a group may be only a fragment of its pathway.

reaction | equation | compartment | EC | gene rule | PMID
rxn02305_c0: 2-methyl-4-amino-5-hydroxymethylpyrimidine-diphosphate:4-methyl-5-(2-phosphoethyl)-thiazole 2-methyl-4-aminopyridine-5-methenyltransferase | 4-Methyl-5--2-phosphoethyl-thiazole + 4-Amino-2-methyl-5-diphosphomethylpyrimidine => Thiamine phosphate + PPi | cytosol | 2.5.1.3 | MDA3823989.1 or MDA3823991.1 | -
rxn00438_c0: ATP:thiamin-phosphate phosphotransferase | ATP + H+ + Thiamine phosphate => ADP + TPP | cytosol | 2.7.4.16 | MDA3822729.1 or MDA3822621.1 | -
rxn20643_c0: thiC (gene name) | S-Adenosyl-L-methionine + AIR <=> CO + 5'-Deoxyadenosine + Formate + L-Methionine + H+ + 4-Amino-5-phosphomethyl-2-methylpyrimidine | cytosol | 4.1.99.17 | MDA3823992.1 | -
rxn23042_c0: thiamine-phosphate diphosphorylase | 2-(2-Carboxy-4-methylthiazol-5-yl)ethyl phosphate + 2 H+ + 4-Amino-2-methyl-5-diphosphomethylpyrimidine => CO2 + PPi + Thiamine phosphate | cytosol | 2.5.1.3 | MDA3823989.1 or MDA3823991.1 | -
rxn03909_c0: 1-Deoxy-D-xylulose-5-phosphate pyruvate-lyase (carboxylating) | Pyruvate + H+ + Glyceraldehyde3-phosphate => CO2 + 1-deoxy-D-xylulose5-phosphate | cytosol | 2.2.1.7 | - | -